One subsystem of 0349f526-7816-4a7d-9967-1f75dd9ff00a (blhansen/GEM_method_review), a genome-scale metabolic model of an organism or community that the file does not name: 318 reactions and 113 genes (part 2 of 2).
The model file names no subsystems; reactions are grouped by the subsystem or pathway that their identifiers have in BiGG, VMH, KEGG or MetaCyc, so a group may be only a fragment of its pathway.

- S-(2,4-dinitrophenyl)glutathione [cytoplasm] + hydrogencarbonate [cytoplasm] + 3,3',5-triiodo-L-thyronine [extracellular space] <-> S-(2,4-dinitrophenyl)glutathione [extracellular space] + hydrogencarbonate [extracellular space] + 3,3',5-triiodo-L-thyronine [cytoplasm]. Resistance-Nodulation-Cell Division (RND) TCDB:2.A.60.1.14, encoded by HGNC:10956.
- S-(2,4-dinitrophenyl)glutathione [cytoplasm] + hydrogencarbonate [cytoplasm] + prostaglandin E2(1-) [extracellular space] <-> S-(2,4-dinitrophenyl)glutathione [extracellular space] + hydrogencarbonate [extracellular space] + prostaglandin E2(1-) [cytoplasm]. Resistance-Nodulation-Cell Division (RND) TCDB:2.A.60.1.14, encoded by HGNC:10956.
- S-(2,4-dinitrophenyl)glutathione [extracellular space] + hydrogencarbonate [extracellular space] + histaminium [cytoplasm] <-> S-(2,4-dinitrophenyl)glutathione [cytoplasm] + hydrogencarbonate [cytoplasm] + histaminium [extracellular space]. Resistance-Nodulation-Cell Division (RND) TCDB:2.A.60.1.14, encoded by HGNC:10956.
- S-(2,4-dinitrophenyl)glutathione [extracellular space] + hydrogencarbonate [extracellular space] + noradrenaline [cytoplasm] <-> S-(2,4-dinitrophenyl)glutathione [cytoplasm] + hydrogencarbonate [cytoplasm] + noradrenaline [extracellular space]. Resistance-Nodulation-Cell Division (RND) TCDB:2.A.60.1.14, encoded by HGNC:10956.
- S-(2,4-dinitrophenyl)glutathione [extracellular space] + acetylcholine [cytoplasm] + hydrogencarbonate [extracellular space] <-> S-(2,4-dinitrophenyl)glutathione [cytoplasm] + acetylcholine [extracellular space] + hydrogencarbonate [cytoplasm]. Resistance-Nodulation-Cell Division (RND) TCDB:2.A.60.1.14, encoded by HGNC:10956.
- glutathionate(1-) [cytoplasm] + hydrogencarbonate [cytoplasm] + L-thyroxine [extracellular space] <-> glutathionate(1-) [extracellular space] + hydrogencarbonate [extracellular space] + L-thyroxine [cytoplasm]. Resistance-Nodulation-Cell Division (RND) TCDB:2.A.60.1.14, encoded by HGNC:10956.
- glutathionate(1-) [cytoplasm] + hydrogencarbonate [cytoplasm] + 3,3',5-triiodo-L-thyronine [extracellular space] <-> glutathionate(1-) [extracellular space] + hydrogencarbonate [extracellular space] + 3,3',5-triiodo-L-thyronine [cytoplasm]. Resistance-Nodulation-Cell Division (RND) TCDB:2.A.60.1.14, encoded by HGNC:10956.
- glutathionate(1-) [cytoplasm] + hydrogencarbonate [cytoplasm] + prostaglandin E2(1-) [extracellular space] <-> glutathionate(1-) [extracellular space] + hydrogencarbonate [extracellular space] + prostaglandin E2(1-) [cytoplasm]. Resistance-Nodulation-Cell Division (RND) TCDB:2.A.60.1.14, encoded by HGNC:10956.
- glutathionate(1-) [cytoplasm] + hydrogencarbonate [cytoplasm] + histaminium [extracellular space] <-> glutathionate(1-) [extracellular space] + hydrogencarbonate [extracellular space] + histaminium [cytoplasm]. Resistance-Nodulation-Cell Division (RND) TCDB:2.A.60.1.14, encoded by HGNC:10956.
- glutathionate(1-) [cytoplasm] + hydrogencarbonate [cytoplasm] + noradrenaline [extracellular space] <-> glutathionate(1-) [extracellular space] + hydrogencarbonate [extracellular space] + noradrenaline [cytoplasm]. Resistance-Nodulation-Cell Division (RND) TCDB:2.A.60.1.14, encoded by HGNC:10956.
- arachidonate [extracellular space] + glutathionate(1-) [cytoplasm] + hydrogencarbonate [cytoplasm] <-> arachidonate [cytoplasm] + glutathionate(1-) [extracellular space] + hydrogencarbonate [extracellular space]. Resistance-Nodulation-Cell Division (RND) TCDB:2.A.60.1.2, encoded by HGNC:10955.
- glutathionate(1-) [cytoplasm] + hydrogencarbonate [cytoplasm] + leukotriene A4(1-) [extracellular space] <-> glutathionate(1-) [extracellular space] + hydrogencarbonate [extracellular space] + leukotriene A4(1-) [cytoplasm]. Resistance-Nodulation-Cell Division (RND) TCDB:2.A.60.1.2, encoded by HGNC:10955.
- taurochenodeoxycholate [extracellular space] <-> taurochenodeoxycholate [cytoplasm]. bile acid intracellular transport, no gene assigned.
- ATP(4-) [cytoplasm] + H2O [cytoplasm] + taurocholate [cytoplasm] -> ADP(3-) [cytoplasm] + H+ [cytoplasm] + phosphate [cytoplasm] + taurocholate [extracellular space]. ABC bile acid transporter, encoded by HGNC:14639 or HGNC:42 or HGNC:54.
- taurocholate [extracellular space] <-> taurocholate [cytoplasm]. bile acid intracellular transport, no gene assigned.
- oxalate(2-) [cytoplasm] + 2 sulfate [extracellular space] -> oxalate(2-) [extracellular space] + 2 sulfate [cytoplasm]. sulfate transport via oxalate countertransport (2:1), encoded by HGNC:14472.
- sodium(1+) [extracellular space] + nicotinic acid [extracellular space] <-> sodium(1+) [cytoplasm] + nicotinic acid [cytoplasm]. nicotinate transport by SMCT1, encoded by HGNC:19119.
- L-lysinium(1+) [cytoplasm] + sodium(1+) [extracellular space] + L-serine [extracellular space] -> L-lysinium(1+) [extracellular space] + sodium(1+) [cytoplasm] + L-serine [cytoplasm]. Serine/Lysine Na-dependent exchange (Ser in), encoded by HGNC:11025 and HGNC:11065.
- L-lysinium(1+) [extracellular space] + sodium(1+) [extracellular space] -> L-lysinium(1+) [cytoplasm] + sodium(1+) [cytoplasm]. L-lysine transport in via sodium symport, encoded by HGNC:10969 or HGNC:11047.
- chloride [extracellular space] + L-lysinium(1+) [extracellular space] + 2 sodium(1+) [extracellular space] -> chloride [cytoplasm] + L-lysinium(1+) [cytoplasm] + 2 sodium(1+) [cytoplasm]. transport of L-Lysine into the intestinal cells by ATB0 transporter, encoded by HGNC:11047.
- L-methionine [cytoplasm] + L-serine [extracellular space] <-> L-methionine [extracellular space] + L-serine [cytoplasm]. Amino Acid-Polyamine-Organocation (APC) TCDB:2.A.3.8.1, encoded by HGNC:11063.
- L-methionine [extracellular space] <-> L-methionine [cytoplasm]. L-methionine transport via diffusion (extracellular to cytosol), encoded by HGNC:23087 or HGNC:9225.
- L-methionine [extracellular space] + L-phenylalanine [cytoplasm] <-> L-methionine [cytoplasm] + L-phenylalanine [extracellular space]. Amino Acid-Polyamine-Organocation (APC) TCDB:2.A.3.8.1, encoded by HGNC:11063.
- L-methionine [extracellular space] + L-tyrosine [cytoplasm] <-> L-methionine [cytoplasm] + L-tyrosine [extracellular space]. Amino Acid-Polyamine-Organocation (APC) TCDB:2.A.3.8.1, encoded by HGNC:11063.
- L-methionine [extracellular space] + L-proline [cytoplasm] <-> L-methionine [cytoplasm] + L-proline [extracellular space]. Amino Acid-Polyamine-Organocation (APC) TCDB:2.A.3.8.1, encoded by HGNC:11063.
- L-methionine [extracellular space] + L-valine [cytoplasm] <-> L-methionine [cytoplasm] + L-valine [extracellular space]. Amino Acid-Polyamine-Organocation (APC) TCDB:2.A.3.8.1, encoded by HGNC:11063.
- L-methionine [extracellular space] + L-threonine [cytoplasm] <-> L-methionine [cytoplasm] + L-threonine [extracellular space]. Amino Acid-Polyamine-Organocation (APC) TCDB:2.A.3.8.1, encoded by HGNC:11063.
- L-isoleucine [cytoplasm] + L-methionine [extracellular space] <-> L-isoleucine [extracellular space] + L-methionine [cytoplasm]. Amino Acid-Polyamine-Organocation (APC) TCDB:2.A.3.8.1, encoded by HGNC:11063.
- L-isoleucine [cytoplasm] + L-tryptophan [extracellular space] <-> L-isoleucine [extracellular space] + L-tryptophan [cytoplasm]. Amino Acid-Polyamine-Organocation (APC) TCDB:2.A.3.8.1, encoded by HGNC:11063 and HGNC:11026.
- chloride [extracellular space] + L-isoleucine [extracellular space] + 2 sodium(1+) [extracellular space] -> chloride [cytoplasm] + L-isoleucine [cytoplasm] + 2 sodium(1+) [cytoplasm]. Transport of L-Isoleucine into the intestinal cells by ATB0 transporter, encoded by HGNC:11047.
- L-isoleucine [extracellular space] + L-phenylalanine [cytoplasm] -> L-isoleucine [cytoplasm] + L-phenylalanine [extracellular space]. transport of L-Isoleucine into the cell and efflux of L-Phenylalanine out of the cell by LAT2 on the basolateral surfaces of kidney and intestine., no gene assigned.
- sodium(1+) [extracellular space] + L-phenylalanine [extracellular space] -> sodium(1+) [cytoplasm] + L-phenylalanine [cytoplasm]. L-phenylalanine transport in via sodium symport, encoded by HGNC:11047 or HGNC:11057 or HGNC:11060 or HGNC:11061 or HGNC:13447 or HGNC:13448 or (HGNC:13557 and HGNC:27960) or HGNC:14679 or (HGNC:27960 and HGNC:29437).
- L-phenylalanine [cytoplasm] + L-tryptophan [extracellular space] <-> L-phenylalanine [extracellular space] + L-tryptophan [cytoplasm]. Amino Acid-Polyamine-Organocation (APC) TCDB:2.A.3.8.1, encoded by HGNC:11063.
- L-leucine [extracellular space] + L-phenylalanine [cytoplasm] <-> L-leucine [cytoplasm] + L-phenylalanine [extracellular space]. Transport of L-Leucine into the cell and efflux of L-Phenylalanine out of the cell by LAT2 on the basolateral surfaces of kidney and intestine., no gene assigned.
- L-leucine [cytoplasm] + L-tryptophan [extracellular space] <-> L-leucine [extracellular space] + L-tryptophan [cytoplasm]. Amino Acid-Polyamine-Organocation (APC) TCDB:2.A.3.8.1, encoded by HGNC:11063.
- chloride [extracellular space] + L-leucine [extracellular space] + 2 sodium(1+) [extracellular space] -> chloride [cytoplasm] + L-leucine [cytoplasm] + 2 sodium(1+) [cytoplasm]. Transport of L-Leucine into the intestinal cells by ATB0 transporter, encoded by HGNC:11047.
- L-tryptophan [extracellular space] + L-tyrosine [cytoplasm] <-> L-tryptophan [cytoplasm] + L-tyrosine [extracellular space]. Amino Acid-Polyamine-Organocation (APC) TCDB:2.A.3.8.1, encoded by HGNC:11063.
- L-proline [cytoplasm] + L-tryptophan [extracellular space] <-> L-proline [extracellular space] + L-tryptophan [cytoplasm]. Amino Acid-Polyamine-Organocation (APC) TCDB:2.A.3.8.1, encoded by HGNC:11063 and HGNC:11026.
- L-tryptophan [extracellular space] + L-valine [cytoplasm] <-> L-tryptophan [cytoplasm] + L-valine [extracellular space]. Amino Acid-Polyamine-Organocation (APC) TCDB:2.A.3.8.1, encoded by HGNC:11063 and HGNC:11026.
- L-threonine [cytoplasm] + L-tryptophan [extracellular space] <-> L-threonine [extracellular space] + L-tryptophan [cytoplasm]. Amino Acid-Polyamine-Organocation (APC) TCDB:2.A.3.8.1, encoded by HGNC:11063 and HGNC:11026.
- sodium(1+) [extracellular space] + L-threonine [extracellular space] -> sodium(1+) [cytoplasm] + L-threonine [cytoplasm]. L-threonine  via sodium symport, encoded by HGNC:11047 or HGNC:13447 or HGNC:13448 or (HGNC:13557 and HGNC:27960) or (HGNC:27960 and HGNC:29437).
- sodium(1+) [extracellular space] + L-serine [extracellular space] + L-threonine [cytoplasm] -> sodium(1+) [cytoplasm] + L-serine [cytoplasm] + L-threonine [extracellular space]. L-serine/L-threonine Na-dependent exchange (Ser-L in), encoded by HGNC:10942 or HGNC:10943.
- chloride [extracellular space] + 2 sodium(1+) [extracellular space] + L-threonine [extracellular space] -> chloride [cytoplasm] + 2 sodium(1+) [cytoplasm] + L-threonine [cytoplasm]. Transport of L-Threonine into the intestinal cells by ATB0 transporter, encoded by HGNC:11047.
- L-phenylalanine [cytoplasm] + L-threonine [extracellular space] -> L-phenylalanine [extracellular space] + L-threonine [cytoplasm]. transport of L-Threonine into the cell and efflux of L-Phenylalanine out of the cell by LAT2 on the basolateral surfaces of kidney and intestine., no gene assigned.
- chloride [extracellular space] + 2 sodium(1+) [extracellular space] + L-phenylalanine [extracellular space] -> chloride [cytoplasm] + 2 sodium(1+) [cytoplasm] + L-phenylalanine [cytoplasm]. transport of L-Phenylalanine into the intestinal cells by ATB0 transporter, encoded by HGNC:11047.
- L-cysteine [extracellular space] + L-phenylalanine [cytoplasm] -> L-cysteine [cytoplasm] + L-phenylalanine [extracellular space]. transport of L-Cysteine into the cell and efflux of L-Phenylalanine out of the cell by LAT2 on the basolateral surfaces of kidney and intestine., no gene assigned.
- L-phenylalanine [cytoplasm] + L-valine [extracellular space] -> L-phenylalanine [extracellular space] + L-valine [cytoplasm]. transport of L-Valine into the cell and efflux of L-Phenylalanine out of the cell by LAT2 on the basolateral surfaces of kidney and intestine., no gene assigned.
- chloride [extracellular space] + 2 sodium(1+) [extracellular space] + L-valine [extracellular space] -> chloride [cytoplasm] + 2 sodium(1+) [cytoplasm] + L-valine [cytoplasm]. transport of L-Valine into the intestinal cells by ATB0 transporter, encoded by HGNC:11047.
- sodium(1+) [extracellular space] + L-tyrosine [extracellular space] -> sodium(1+) [cytoplasm] + L-tyrosine [cytoplasm]. L-tyrosine transport in via sodium symport, encoded by HGNC:11047 or (HGNC:13557 and HGNC:27960) or (HGNC:27960 and HGNC:29437).
- chloride [extracellular space] + 2 sodium(1+) [extracellular space] + L-tyrosine [extracellular space] -> chloride [cytoplasm] + 2 sodium(1+) [cytoplasm] + L-tyrosine [cytoplasm]. transport of L-Tyrosine into the intestinal cells by ATB0 transporter, encoded by HGNC:11047.
- chloride [extracellular space] + L-methionine [extracellular space] + 2 sodium(1+) [extracellular space] -> chloride [cytoplasm] + L-methionine [cytoplasm] + 2 sodium(1+) [cytoplasm]. transport of L-Methionine into the intestinal cells by ATB0 transporter, encoded by HGNC:11047.
- sodium(1+) [extracellular space] + L-serine [extracellular space] -> sodium(1+) [cytoplasm] + L-serine [cytoplasm]. L-serine via sodium symport, encoded by HGNC:11047 or HGNC:13447 or HGNC:13448 or (HGNC:13557 and HGNC:27960) or HGNC:14679 or (HGNC:27960 and HGNC:29437).
- chloride [extracellular space] + 2 sodium(1+) [extracellular space] + L-serine [extracellular space] -> chloride [cytoplasm] + 2 sodium(1+) [cytoplasm] + L-serine [cytoplasm]. transport of L-Serine into the intestinal cells by ATB0 transporter, encoded by HGNC:11047.
- chloride [extracellular space] + 2 sodium(1+) [extracellular space] + L-tryptophan [extracellular space] -> chloride [cytoplasm] + 2 sodium(1+) [cytoplasm] + L-tryptophan [cytoplasm]. transport of L-Tryptophan into the intestinal cells by ATB0 transporter, encoded by HGNC:11047.
- chloride [extracellular space] + L-glutamine [extracellular space] + 2 sodium(1+) [extracellular space] -> chloride [cytoplasm] + L-glutamine [cytoplasm] + 2 sodium(1+) [cytoplasm]. Transport of L-Glutamine into the intestinal cells by ATB0 transporter, encoded by HGNC:11047.
- glycine [extracellular space] + sodium(1+) [extracellular space] -> glycine [cytoplasm] + sodium(1+) [cytoplasm]. glycine transport via sodium symport, encoded by HGNC:11047 or HGNC:13447 or HGNC:13448 or (HGNC:13557 and HGNC:27960) or HGNC:14679 or (HGNC:27960 and HGNC:29437).
- L-histidine [extracellular space] + sodium(1+) [extracellular space] -> L-histidine [cytoplasm] + sodium(1+) [cytoplasm]. L-histidine transport in via sodium symport, encoded by HGNC:11047 or HGNC:13448.
- 2'-deoxyadenosine [extracellular space] + sodium(1+) [extracellular space] -> 2'-deoxyadenosine [cytoplasm] + sodium(1+) [cytoplasm]. Concentrative Nucleoside Transporter (CNT) TCDB:2.A.41.2.3, encoded by HGNC:11001 or HGNC:16484.
- 2'-deoxyadenosine [extracellular space] <-> 2'-deoxyadenosine [cytoplasm]. deoxyadenosine transport via diffusion, encoded by HGNC:11004.
- 2'-deoxycytidine [extracellular space] + sodium(1+) [extracellular space] -> 2'-deoxycytidine [cytoplasm] + sodium(1+) [cytoplasm]. Concentrative Nucleoside Transporter (CNT) TCDB:2.A.41.2.3, encoded by HGNC:11001 or HGNC:16484.
- 2'-deoxycytidine [extracellular space] <-> 2'-deoxycytidine [cytoplasm]. deoxycytidine transport via diffusion, encoded by HGNC:11004.
- 2'-deoxyguanosine [extracellular space] + sodium(1+) [extracellular space] -> 2'-deoxyguanosine [cytoplasm] + sodium(1+) [cytoplasm]. Concentrative Nucleoside Transporter (CNT) TCDB:2.A.41.2.4, encoded by HGNC:11002 or HGNC:16484.
- 2'-deoxyguanosine [extracellular space] <-> 2'-deoxyguanosine [cytoplasm]. deoyguanosine transport via diffusion, encoded by HGNC:11004.
- L-glutamate(1-) [extracellular space] + sodium(1+) [extracellular space] -> L-glutamate(1-) [cytoplasm] + sodium(1+) [cytoplasm]. Major Facilitator(MFS) TCDB:2.A.18.6.3, no gene assigned.
- 2'-deoxyinosine [extracellular space] + sodium(1+) [extracellular space] -> 2'-deoxyinosine [cytoplasm] + sodium(1+) [cytoplasm]. Concentrative Nucleoside Transporter (CNT) TCDB:2.A.41.2.4, encoded by HGNC:11002 or HGNC:16484.
- 2'-deoxyinosine [extracellular space] <-> 2'-deoxyinosine [cytoplasm]. deoxyinosine transport via diffusion, encoded by HGNC:11004.
- L-alanine [extracellular space] + chloride [extracellular space] + 2 sodium(1+) [extracellular space] -> L-alanine [cytoplasm] + chloride [cytoplasm] + 2 sodium(1+) [cytoplasm]. transport of L-Alanine into the intestinal cells by ATB0 transporter, encoded by HGNC:11047.
- L-argininium(1+) [extracellular space] + chloride [extracellular space] + 2 sodium(1+) [extracellular space] -> L-argininium(1+) [cytoplasm] + chloride [cytoplasm] + 2 sodium(1+) [cytoplasm]. transport of L-Arginine into the intestinal cells by ATB0 transporter, encoded by HGNC:11047.
- beta-alanine [extracellular space] + chloride [extracellular space] + 2 sodium(1+) [extracellular space] -> beta-alanine [cytoplasm] + chloride [cytoplasm] + 2 sodium(1+) [cytoplasm]. transport of beta alanine into the intestinal cells by beta transport system, encoded by HGNC:11052.
- beta-alanine [cytoplasm] <-> beta-alanine [extracellular space]. Amino acid transporter ATB0+ Facilitated diffusion, no gene assigned.
- chloride [extracellular space] + 2 sodium(1+) [extracellular space] + taurine [extracellular space] -> chloride [cytoplasm] + 2 sodium(1+) [cytoplasm] + taurine [cytoplasm]. transport of taurine into the intestinal cells by beta transport system, encoded by HGNC:11052.
- chloride [extracellular space] + (R)-carnitine [extracellular space] + 2 sodium(1+) [extracellular space] -> chloride [cytoplasm] + (R)-carnitine [cytoplasm] + 2 sodium(1+) [cytoplasm]. carnitine transport by ATB0, encoded by HGNC:11047.
- 1-methylnicotinamide [cytoplasm] + ATP(4-) [cytoplasm] + H2O [cytoplasm] -> 1-methylnicotinamide [extracellular space] + ADP(3-) [cytoplasm] + H+ [cytoplasm] + phosphate [cytoplasm]. N1-Methylnicotinamide transport, no gene assigned.
- 3,4-dihydroxyphenylethyleneglycol [cytoplasm] <-> 3,4-dihydroxyphenylethyleneglycol [extracellular space]. 3,4-Dihydroxyphenylethyleneglycol transport (diffusion), no gene assigned.
- 1-methyl-4-imidazoleacetic acid [cytoplasm] <-> 1-methyl-4-imidazoleacetic acid [extracellular space]. 3MLDA extracellular transport via diffusion, no gene assigned.
- acetaldehyde [extracellular space] <-> acetaldehyde [cytoplasm]. acetaldehyde reversible transport, no gene assigned.
- Acetone [extracellular space] + H+ [extracellular space] <-> Acetone [cytoplasm] + H+ [cytoplasm]. acetone transport via proton symport, encoded by HGNC:10922 or HGNC:10924 or HGNC:10928.
- alpha-GalNAc-(1->3)-[alpha-Fuc-(1->2)]-beta-Gal-(1->3)-alpha-GalNAc-(1->3)-[alpha-Fuc-(1->2)]-beta-Gal-(1->4)-beta-GlcNAc-(1->3)-beta-Gal-(1->4)-beta-Glc-(1->1')-Cer [extracellular space] <-> alpha-GalNAc-(1->3)-[alpha-Fuc-(1->2)]-beta-Gal-(1->3)-alpha-GalNAc-(1->3)-[alpha-Fuc-(1->2)]-beta-Gal-(1->4)-beta-GlcNAc-(1->3)-beta-Gal-(1->4)-beta-Glc-(1->1')-Cer [cytoplasm]. blood group intracellular transport, no gene assigned.
- Type IIIAb [extracellular space] <-> Type IIIAb [cytoplasm]. blood group intracellular transport, no gene assigned.
- adenosine [extracellular space] <-> adenosine [cytoplasm]. adenosine facilated transport in cytosol, encoded by HGNC:11003 or HGNC:11004.
- all-cis-docosa-7,10,13,16-tetraenoic acid [extracellular space] <-> all-cis-docosa-7,10,13,16-tetraenoic acid [cytoplasm]. fatty acid transport via diffusion, no gene assigned.
- L-arabinose [extracellular space] <-> L-arabinose [cytoplasm]. L-arabinoase extracellular transport, no gene assigned.
- arachidate [extracellular space] -> arachidate [cytoplasm]. arachidate transport by FAT, no gene assigned.
- L-ascorbate [extracellular space] <-> L-ascorbate [cytoplasm]. L-ascorbate transport via facilitated diffusion, no gene assigned.
- ATP(4-) [cytoplasm] + bis(beta-glucosyluronate)bilirubin [cytoplasm] + H2O [cytoplasm] -> ADP(3-) [cytoplasm] + bis(beta-glucosyluronate)bilirubin [extracellular space] + H+ [cytoplasm] + phosphate [cytoplasm]. bilirubin beta-diglucuronide transport MDR, encoded by HGNC:51 or HGNC:53 or HGNC:54.
- 2 chloride [extracellular space] + oxalate(2-) [cytoplasm] -> 2 chloride [cytoplasm] + oxalate(2-) [extracellular space]. chloride transport via oxalate countertransport (2:1), encoded by HGNC:14472.
- (7Z,10Z,13Z,16Z,19Z)-docosapentaenoic acid [extracellular space] <-> (7Z,10Z,13Z,16Z,19Z)-docosapentaenoic acid [cytoplasm]. fatty acid transport via diffusion, no gene assigned.
- CO2 [extracellular space] <-> CO2 [cytoplasm]. CO2 transporter via diffusion, no gene assigned.
- carbon monoxide [cytoplasm] <-> carbon monoxide [extracellular space]. CO transporter via diffusion, no gene assigned.
- (4Z,7Z,10Z,13Z,16Z,19Z)-docosahexaenoate [extracellular space] <-> (4Z,7Z,10Z,13Z,16Z,19Z)-docosahexaenoate [cytoplasm]. fatty acid transport via diffusion, no gene assigned.
- hydrogen cyanide [extracellular space] <-> hydrogen cyanide [cytoplasm]. Cyanide transport via diffusion (extracellular to cytosol), no gene assigned.
- cytidine [extracellular space] <-> cytidine [cytoplasm]. cytidine facilated transport in cytosol, encoded by HGNC:11003 or HGNC:11004.
- diglyceride [extracellular space] <-> diglyceride [cytoplasm]. diacylglycerol transport, no gene assigned.
- (4Z,7Z,10Z,13Z,16Z)-docosa-4,7,10,13,16-pentaenoic acid [extracellular space] <-> (4Z,7Z,10Z,13Z,16Z)-docosa-4,7,10,13,16-pentaenoic acid [cytoplasm]. fatty acid transport via diffusion, no gene assigned.
- dehydroascorbide(1-) [extracellular space] <-> dehydroascorbide(1-) [cytoplasm]. dehydroascorbate transport (uniport), encoded by HGNC:11005 or HGNC:11007 or HGNC:11009.
- H+ [extracellular space] + (R)-lactate [extracellular space] <-> H+ [cytoplasm] + (R)-lactate [cytoplasm]. D-lactate transport via proton symport, encoded by HGNC:10922 or HGNC:10924 or HGNC:10928 or HGNC:16270.
- 2-deoxy-D-ribose [extracellular space] <-> 2-deoxy-D-ribose [cytoplasm]. deoxyribose transport via diffusion, no gene assigned.
- 2'-deoxyuridine [extracellular space] <-> 2'-deoxyuridine [cytoplasm]. deoxyuridine transport via diffusion, encoded by HGNC:11004.
- icosatetraenoic acid [extracellular space] <-> icosatetraenoic acid [cytoplasm]. fatty acid transport via diffusion, no gene assigned.
- 17beta-estradiol [extracellular space] <-> 17beta-estradiol [cytoplasm]. estradiol transport, no gene assigned.
- ATP(4-) [cytoplasm] + Estrone glucuronide [cytoplasm] + H2O [cytoplasm] -> ADP(3-) [cytoplasm] + Estrone glucuronide [extracellular space] + H+ [cytoplasm] + phosphate [cytoplasm]. ABC transporter, encoded by HGNC:54.
- ethanol [extracellular space] <-> ethanol [cytoplasm]. ethanol reversible transport, no gene assigned.
- iron(2+) [extracellular space] -> iron(2+) [cytoplasm]. iron (II) transport, no gene assigned.
- D-fructose [extracellular space] <-> D-fructose [cytoplasm]. D-fructose transport in via uniport, encoded by HGNC:11006 or HGNC:11010 or HGNC:13445 or HGNC:13812 or HGNC:14239.
- Lea glycolipid [extracellular space] <-> Lea glycolipid [cytoplasm]. blood group intracellular transport, no gene assigned.
- alpha-D-GalNAc-(1->3)-[alpha-L-Fuc-(1->2)]-beta-D-Gal-(1->3)-[alpha-L-Fuc-(1->4)]-beta-D-GlcNAc-(1->3)-beta-D-Gal-(1->4)-beta-D-Glc-(1->1')-Cer [extracellular space] <-> alpha-D-GalNAc-(1->3)-[alpha-L-Fuc-(1->2)]-beta-D-Gal-(1->3)-[alpha-L-Fuc-(1->4)]-beta-D-GlcNAc-(1->3)-beta-D-Gal-(1->4)-beta-D-Glc-(1->1')-Cer [cytoplasm]. blood group intracellular transport, no gene assigned.
- (Gal)4 (Glc)1 (GlcNAc)3 (LFuc)3 (Cer)1 [extracellular space] <-> (Gal)4 (Glc)1 (GlcNAc)3 (LFuc)3 (Cer)1 [cytoplasm]. blood group intracellular transport, no gene assigned.
- Leb glycolipid [extracellular space] <-> Leb glycolipid [cytoplasm]. blood group intracellular transport, no gene assigned.
- (Gal)3 (Glc)1 (GlcNAc)1 (LFuc)2 (Cer)1 [extracellular space] <-> (Gal)3 (Glc)1 (GlcNAc)1 (LFuc)2 (Cer)1 [cytoplasm]. blood group intracellular transport, no gene assigned.
- Gal-GlcNAc-Gal globoside [cytoplasm] <-> Gal-GlcNAc-Gal globoside [extracellular space]. galacglcgalgbside hs transport, no gene assigned.
- (Gal)3 (Glc)1 (GlcNAc)1 (LFuc)1 (Cer)1 [extracellular space] <-> (Gal)3 (Glc)1 (GlcNAc)1 (LFuc)1 (Cer)1 [cytoplasm]. blood group intracellular transport, no gene assigned.
- (Gal)4 (Glc)1 (GlcNAc)2 (LFuc)1 (Cer)1 [extracellular space] <-> (Gal)4 (Glc)1 (GlcNAc)2 (LFuc)1 (Cer)1 [cytoplasm]. blood group intracellular transport, no gene assigned.
- alpha-D-Gal-(1->3)-beta-D-Gal-(1->4)-[alpha-L-Fuc-(1->3)]-beta-D-GlcNAc-(1->3)-[alpha-D-Gal-(1->3)-beta-D-Gal-(1->4)-[alpha-L-Fuc-(1->3)]-beta-D-GlcNAc-(1->6)]-beta-D-Gal-(1->4)-beta-D-GlcNAc-(1->3)-beta-D-Gal-(1->4)-beta-D-Glc-(1<->1')-Cer [extracellular space] <-> alpha-D-Gal-(1->3)-beta-D-Gal-(1->4)-[alpha-L-Fuc-(1->3)]-beta-D-GlcNAc-(1->3)-[alpha-D-Gal-(1->3)-beta-D-Gal-(1->4)-[alpha-L-Fuc-(1->3)]-beta-D-GlcNAc-(1->6)]-beta-D-Gal-(1->4)-beta-D-GlcNAc-(1->3)-beta-D-Gal-(1->4)-beta-D-Glc-(1<->1')-Cer [cytoplasm]. blood group intracellular transport, no gene assigned.
- Gal-Gal-Gal-Gal-Gal-Glc-Cer [cytoplasm] <-> Gal-Gal-Gal-Gal-Gal-Glc-Cer [extracellular space]. galgalgalthcrm hs transport, no gene assigned.
- D-galactose [extracellular space] <-> D-galactose [cytoplasm]. galactose transport (uniport), encoded by HGNC:11005 or HGNC:11006 or HGNC:11007 or HGNC:13444 or HGNC:13812.
- D-glucosamine [extracellular space] <-> D-glucosamine [cytoplasm]. glucosamine transport (uniport), encoded by HGNC:11005 or HGNC:11006 or HGNC:11009.
- N-acetyl-beta-D-galactosaminyl-(1->3)-alpha-D-galactosyl-(1->4)-beta-D-galactosyl-(1->4)-beta-D-glucosylceramide [cytoplasm] <-> N-acetyl-beta-D-galactosaminyl-(1->3)-alpha-D-galactosyl-(1->4)-beta-D-galactosyl-(1->4)-beta-D-glucosylceramide [extracellular space]. globoside transport, no gene assigned.
- D-glucopyranose [endoplasmic reticulum] -> D-glucopyranose [extracellular space]. glucose transport via membrane vesicle, no gene assigned.
- glycerate [cytoplasm] -> glycerate [extracellular space]. L-glycerate export, no gene assigned.
- guanosine [extracellular space] <-> guanosine [cytoplasm]. guanosine facilated transport in cytosol, encoded by HGNC:11003 or HGNC:11004.
- hydrogen peroxide [extracellular space] <-> hydrogen peroxide [cytoplasm]. hydrogen peroxide transport via diffusion, no gene assigned.
- H2O [extracellular space] <-> H2O [cytoplasm]. H2O transport via diffusion, encoded by HGNC:633 or HGNC:634 or HGNC:637 or HGNC:638 or HGNC:642 or HGNC:7103.
- 4-hydroxyphenylacetate [cytoplasm] <-> 4-hydroxyphenylacetate [extracellular space]. hydroxyphenylacetate transport via diffusion, no gene assigned.
- margarate [extracellular space] <-> margarate [cytoplasm]. fatty acid transport via diffusion, no gene assigned.
- inosine [extracellular space] <-> inosine [cytoplasm]. Inosine transport (diffusion), encoded by HGNC:11003 or HGNC:11004.
- keratan sulfate II (core 2-linked) [Golgi apparatus] -> keratan sulfate II (core 2-linked) [extracellular space]. keratan sulfate II (core2) transport, golgi to extracellular, no gene assigned.
- keratan sulfate II (core 4-linked) [Golgi apparatus] -> keratan sulfate II (core 4-linked) [extracellular space]. keratan sulfate II (core4) transport, golgi to extracellular, no gene assigned.
- keratan sulfate I [Golgi apparatus] -> keratan sulfate I [extracellular space]. keratan sulfate I transport, golgi to extracellular, no gene assigned.
- lactose [Golgi apparatus] -> lactose [extracellular space]. lactose transport from Golgi to extracellular (via vesicle), no gene assigned.
- leukotriene D4 [extracellular space] <-> leukotriene D4 [cytoplasm]. leukotriene D4 transport, no gene assigned.
- monoglyceride [extracellular space] <-> monoglyceride [cytoplasm]. monoacylglycerol 2 transport, no gene assigned.
- maltose [extracellular space] <-> maltose [cytoplasm]. maltose transport (uniport), encoded by HGNC:11007.
- D-mannose [extracellular space] <-> D-mannose [cytoplasm]. mannose transport (uniport), encoded by HGNC:11005 or HGNC:11006 or HGNC:11007.
- N-Acetyl-beta-D-glucosaminyl-1,2-alpha-D-mannosyl-1,3-(N-acetyl-beta-D-glucosaminyl-1,2-alpha-D-mannosyl-1,6)-(N-acetyl-beta-D-glucosaminyl-1,4)-beta-D-mannosyl-1,4-N-acetyl-beta-D-glucosaminyl-R [Golgi apparatus] -> N-Acetyl-beta-D-glucosaminyl-1,2-alpha-D-mannosyl-1,3-(N-acetyl-beta-D-glucosaminyl-1,2-alpha-D-mannosyl-1,6)-(N-acetyl-beta-D-glucosaminyl-1,4)-beta-D-mannosyl-1,4-N-acetyl-beta-D-glucosaminyl-R [extracellular space]. n2m2nmasn transport, Golgi to extracellular, no gene assigned.
- superoxide [cytoplasm] <-> superoxide [extracellular space]. superoxide anion transport via diffusion (extracellular), no gene assigned.
- dioxygen [extracellular space] <-> dioxygen [cytoplasm]. o2 transport (diffusion), no gene assigned.
- octanoate [extracellular space] <-> octanoate [cytoplasm]. Octanoate transport via diffusion, no gene assigned.
- phosphatidylethanolamine [extracellular space] <-> phosphatidylethanolamine [cytoplasm]. phosphatidylethanolamine transport, no gene assigned.
- phosphatidylglycerol(1-) [extracellular space] <-> phosphatidylglycerol(1-) [cytoplasm]. phosphatidylglycerol transport, no gene assigned.
- N(2)-phenylacetyl-L-glutaminate [cytoplasm] <-> N(2)-phenylacetyl-L-glutaminate [extracellular space]. PHEACGLN extracellular transport via diffusion, no gene assigned.
- phosphatidyl-L-serine(1-) [extracellular space] <-> phosphatidyl-L-serine(1-) [cytoplasm]. phosphatidylserine transport, no gene assigned.
- pentadecanoic acid [extracellular space] <-> pentadecanoic acid [cytoplasm]. fatty acid transport via diffusion, no gene assigned.
- fatty acid retinol [cytoplasm] -> fatty acid retinol [extracellular space]. fatty acid retinol efflux, no gene assigned.
- All-trans-Retinol [extracellular space] -> All-trans-Retinol [cytoplasm]. retinol trasnport by STRA6, encoded by (HGNC:30650 and HGNC:9919 and HGNC:9922) or (HGNC:30650 and HGNC:9920 and HGNC:9922).
- fatty acid anion [extracellular space] <-> fatty acid anion [cytoplasm]. RTOTAL transport, no gene assigned.
- PA6 [Golgi apparatus] -> PA6 [extracellular space]. s2l2fn2m2masn transport, Golgi to extracellular, no gene assigned.
- sphingosylphosphocholine acid [cytoplasm] <-> sphingosylphosphocholine acid [extracellular space]. sphingosylphosphorylcholine transport (diffusion), no gene assigned.
- sphinganine 1-phosphate(1-) [cytoplasm] <-> sphinganine 1-phosphate(1-) [extracellular space]. sph1p transport, no gene assigned.
- sphingosine 1-phosphate(1-) [cytoplasm] <-> sphingosine 1-phosphate(1-) [extracellular space]. sphingosine-1-phosphate transport, no gene assigned.
- all-cis-octadeca-6,9,12,15-tetraenoic acid [extracellular space] <-> all-cis-octadeca-6,9,12,15-tetraenoic acid [cytoplasm]. fatty acid transport via diffusion, no gene assigned.
- thiocyanate [cytoplasm] -> thiocyanate [extracellular space]. Thiocyanate transport via diffusion (cytosol to extracellular), no gene assigned.
- thymidine [extracellular space] -> thymidine [cytoplasm]. thymd transport, encoded by HGNC:11003 or HGNC:11004.
- H+ [extracellular space] + thymidine [extracellular space] <-> H+ [cytoplasm] + thymidine [cytoplasm]. thymidine transport in via proton symport reversible, encoded by HGNC:16484.
- thymine [extracellular space] <-> thymine [cytoplasm]. thymine reversible transport via facilated diffusion, encoded by HGNC:11004.
- all-cis-5,8,11,14,17-icosapentaenoate [extracellular space] <-> all-cis-5,8,11,14,17-icosapentaenoate [cytoplasm]. fatty acid transport via diffusion, no gene assigned.
- uracil [extracellular space] <-> uracil [cytoplasm]. uracil transport via facilated diffusion, encoded by HGNC:11004.
- uridine [extracellular space] <-> uridine [cytoplasm]. uridine facilated transport in cytosol, encoded by HGNC:11003 or HGNC:11004.
- trans-vaccenate [extracellular space] <-> trans-vaccenate [cytoplasm]. fatty acid transport via diffusion, no gene assigned.
- 16-hydroxypalmitate [extracellular space] <-> 16-hydroxypalmitate [cytoplasm]. xenobiotic transport, no gene assigned.
- xylitol [extracellular space] <-> xylitol [cytoplasm]. Xylitol transport via passive diffusion, no gene assigned.
- ATP(4-) [endoplasmic reticulum] + bis(beta-glucosyluronate)bilirubin [endoplasmic reticulum] + H2O [endoplasmic reticulum] -> ADP(3-) [endoplasmic reticulum] + bis(beta-glucosyluronate)bilirubin [extracellular space] + H+ [endoplasmic reticulum] + phosphate [endoplasmic reticulum]. ATP-binding Cassette (ABC) TCDB:3.A.1.208.9, encoded by HGNC:54.
- UTP(4-) [cytoplasm] <-> UTP(4-) [extracellular space]. Facilitated diffusion, no gene assigned.
- hydrosulfide [cytoplasm] <-> hydrosulfide [extracellular space]. Free diffusion, no gene assigned.
- Xanthurenic acid [cytoplasm] <-> Xanthurenic acid [extracellular space]. Transport reaction, no gene assigned.
- citrate(3-) [extracellular space] + H+ [extracellular space] <-> citrate(3-) [cytoplasm] + H+ [cytoplasm]. Active transport, no gene assigned.
- riboflavin [extracellular space] <-> riboflavin [cytoplasm]. Postulated transport reaction, no gene assigned.
- ATP(4-) [cytoplasm] <-> ATP(4-) [extracellular space]. ATP Exporter (ATP-E) TCDB:9.A.6.1.1, no gene assigned.
- formaldehyde [extracellular space] <-> formaldehyde [cytoplasm]. Free diffusion, no gene assigned.
- bilirubin(2-) [extracellular space] -> bilirubin(2-) [cytoplasm]. Utilized transport, no gene assigned.
- ATP(4-) [cytoplasm] + H2O [cytoplasm] + lignocerate [cytoplasm] -> ADP(3-) [cytoplasm] + H+ [cytoplasm] + lignocerate [extracellular space] + phosphate [cytoplasm]. ATP-binding Cassette (ABC) TCDB:3.A.1.211.1, encoded by HGNC:29.
- ATP(4-) [cytoplasm] + coenzyme A(4-) [cytoplasm] + linoleate [extracellular space] -> AMP(2-) [cytoplasm] + linoleoyl-CoA [cytoplasm] + diphosphate(3-) [cytoplasm]. uptake of linoleic acid by the enterocytes, no gene assigned.
- fatty acid anion [extracellular space] + ATP(4-) [cytoplasm] + coenzyme A(4-) [cytoplasm] + 4 H+ [cytoplasm] -> fatty acyl-CoA [cytoplasm] + AMP(2-) [cytoplasm] + diphosphate(3-) [cytoplasm]. uptake of Rtotal by enterocytes, no gene assigned.
- S-sulfo-L-cysteine [cytoplasm] <-> S-sulfo-L-cysteine [extracellular space]. Exit of sulfocysteine into extra-cellular space, no gene assigned.
- 3-(4-hydroxyphenyl)pyruvate [extracellular space] <-> 3-(4-hydroxyphenyl)pyruvate [cytoplasm]. Transport of 3-(4-hydroxyphenyl)pyruvate, no gene assigned.
- trans-4-hydroxy-L-proline [extracellular space] <-> trans-4-hydroxy-L-proline [mitochondrion]. Transport of trans-4-hydroxy-L-proline, no gene assigned.
- 4-methyl-2-oxopentanoate [extracellular space] <-> 4-methyl-2-oxopentanoate [cytoplasm]. Transport of 4-methyl-2-oxopentanoate, no gene assigned.
- 5'-S-methyl-5'-thioadenosine [extracellular space] <-> 5'-S-methyl-5'-thioadenosine [cytoplasm]. Transport of 5-S-methyl-5-thioadenosine, no gene assigned.
- S-adenosyl-L-homocysteine [extracellular space] <-> S-adenosyl-L-homocysteine [cytoplasm]. Transport of S-adenosyl-L-homocysteine, no gene assigned.
- cis-aconitate(3-) [extracellular space] <-> cis-aconitate(3-) [cytoplasm]. cis-aconitate transport, no gene assigned.
- glycerol [extracellular space] + H2O [extracellular space] <-> glycerol [cytoplasm] + H2O [cytoplasm]. water and glycerol transport by AQP, encoded by HGNC:16029 or HGNC:636 or HGNC:640 or HGNC:643.

Subsystem: Transport, extracellular